One subsystem of 1352.14893 (emmamglass/ProbioticsAndWomensHealth), a genome-scale metabolic model of an organism or community that the file does not name: 24 reactions and 32 genes.
The model file names no subsystems; reactions are grouped by the subsystem or pathway that their identifiers have in BiGG, VMH, KEGG or MetaCyc, so a group may be only a fragment of its pathway.
Identifiers like efau:EFAU085_01667 are KEGG genes, often of other species, which seem to stand in for this genome's matching genes.

- beta-Lactose + H2O <=> beta D-Galactose + ALPHA-D-GLUCOSE in the cytosol. Lactose galactohydrolase (EC 3.2.1.108), encoded by efau:EFAU085_01667 or efc:EFAU004_01583 or pmw:B2K_29645 or fmg:HYN48_03960.
- H2O + Sucrose <=> D-Fructose + ALPHA-D-GLUCOSE in the cytosol. Sucrose Alpha-Glucohydrolase (EC 3.2.1.10, 3.2.1.20, 3.2.1.26), encoded by efc:EFAU004_00916 or cbe:Cbei_0735 or ecas:ECBG_03033.
- H2O + Stachyose <=> D-Fructose + Manninotriose in the cytosol. Stachyose Fructohydrolase (EC 3.2.1.26), encoded by ecas:ECBG_03033.
- H2O + Melitose <=> D-Fructose + Melibiose in the cytosol. Raffinose Fructohydrolase (EC 3.2.1.26), encoded by ecas:ECBG_03033.
- Melibiose + H2O <=> alpha-D-Galactose + ALPHA-D-GLUCOSE in the cytosol. Melibiose Galactohydrolase (EC 3.2.1.22), encoded by efc:EFAU004_01585.
- Melitose + H2O <=> Sucrose + alpha-D-Galactose in the cytosol. R06070 (EC 3.2.1.-, 3.2.1.22), encoded by efc:EFAU004_01585.
- Stachyose + H2O <=> Melitose + alpha-D-Galactose in the cytosol. R03634 (EC 3.2.1.22), encoded by efc:EFAU004_01585.
- Manninotriose + H2O <=> Galactose + Melibiose in the cytosol. Manninotriose Galactohydrolase (EC 3.2.1.22), encoded by efc:EFAU004_01585.
- ATP + Galactose <=> ADP + H+ + D-Galactose 1-phosphate in the cytosol. ATP:D-galactose 1-phosphotransferase (EC 2.7.1.6), encoded by efc:EFAU004_00481.
- UDP-glucose + D-Galactose 1-phosphate <=> UDP-galactose + Glucose-1-phosphate in the cytosol. UDPglucose:alpha-D-galactose-1-phosphate uridylyltransferase (EC 2.7.7.12), encoded by efm:M7W_1174.
- UDP-glucose <=> UDP-galactose in the cytosol. 4-epimerase (EC 5.1.3.2), encoded by baco:OXB_0094 or efm:M7W_1407 or efm:M7W_1173.
- Galactosylglycerol + H2O <=> Glycerol + Galactose in the cytosol. Galactosylglycerol Galactohydrolase (EC 3.2.1.22), encoded by efc:EFAU004_01585.
- Melibiitol + H2O <=> Galactose + Sorbitol in the cytosol. Melibiitol Galactohydrolase (EC 3.2.1.22), encoded by efc:EFAU004_01585.
- Epimelibiose + H2O <=> D-Mannose + Galactose in the cytosol. Epimelibiose Galactohydrolase (EC 3.2.1.22), encoded by efc:EFAU004_01585.
- Galactinol + H2O <=> Galactose + L-Inositol in the cytosol. 3-O-Alpha-D-Galactosyl-1D-Myo-Inositol Galactohydrolase (EC 3.2.1.22), encoded by efc:EFAU004_01585.
- beta-Lactose + Protein N-pros-phosphohistidine <=> Lactose-6-phosphate + Protein histidine in the cytosol. Protein-N(pai)-phosphohistidine:sugar N(pai)-phosphotransferase (EC 2.7.1.69), encoded by lalw:BTM29_01680 or eat:EAT1b_1051 or laca:LAC1533_0055 or efc:EFAU004_00040 or suh:SAMSHR1132_20220 or ssv:SSU98_1050 or efu:HMPREF0351_10031 or sha:SH0847 or eft:M395_00605 or efc:EFAU004_00041 or srat:FY406_10210.
- H2O + Lactose-6-phosphate <=> 6-Phospho-D-galactose + beta-D-Glucose in the cytosol. Lactose 6-phosphate 6-phosphogalactohydrolase (EC 3.2.1.85), encoded by efc:EFAU004_00039.
- Dulcose + Protein N-pros-phosphohistidine <=> Galactitol 1-phosphate + Protein histidine in the cytosol. Protein-N(pai)-phosphohistidine:sugar N(pai)-phosphotransferase (EC 2.7.1.69), encoded by has:Halsa_0653.
- N-Acetyl-beta-D-galactosamine + Protein N-pros-phosphohistidine <=> N-Acetyl-D-galactosamine 6-phosphate + Protein histidine in the cytosol. Protein-N(pai)-phosphohistidine:N-Acetyl-D-galactosamine N(pai)-phosphotransferase (EC 2.7.1.69), encoded by fmo:C4N19_04685.
- D-Tagatose 6-phosphate + CTP <=> H+ + CDP + D-Tagatose 1,6-biphosphate in the cytosol. CTP:D-Tagatose 6-phosphate 1-phosphotransferase (EC 2.7.1.11), encoded by efc:EFAU004_01292.
- D-Tagatose 1,6-biphosphate <=> Glycerone-phosphate + Glyceraldehyde3-phosphate in the cytosol. D-Tagatose 1,6-Bisphosphate D-Glyceraldehyde-3-Phosphate-Lyase (Glycerone-Phosphate-Forming) (EC 4.1.2.40), encoded by sus:Acid_1436 or efm:M7W_1042 or eav:EH197_10225.
- ITP + D-Tagatose 6-phosphate <=> H+ + IDP + D-Tagatose 1,6-biphosphate in the cytosol. ITP:D-Tagatose 6-phosphate 1-phosphotransferase (EC 2.7.1.11), encoded by efc:EFAU004_01292.
- UTP + D-Tagatose 6-phosphate <=> UDP + H+ + D-Tagatose 1,6-biphosphate in the cytosol. UTP:D-Tagatose 6-phosphate 1-phosphotransferase (EC 2.7.1.11), encoded by efc:EFAU004_01292.
- ATP + D-Tagatose 6-phosphate <=> ADP + H+ + D-Tagatose 1,6-biphosphate in the cytosol. ATP:D-tagatose-6-phosphate 1-phosphotransferase (EC 2.7.1.11, 2.7.1.144, 2.7.1.56), encoded by efc:EFAU004_01292 or eav:EH197_10230.

Genes: efm:M7W_1174, efau:EFAU085_01667, efc:EFAU004_01583, pmw:B2K_29645, fmg:HYN48_03960, sus:Acid_1436, efm:M7W_1042, eav:EH197_10225, lalw:BTM29_01680, eat:EAT1b_1051, laca:LAC1533_0055, efc:EFAU004_00040, suh:SAMSHR1132_20220, ssv:SSU98_1050, efu:HMPREF0351_10031, sha:SH0847, eft:M395_00605, efc:EFAU004_00041, srat:FY406_10210, has:Halsa_0653, efc:EFAU004_00916, cbe:Cbei_0735, ecas:ECBG_03033, efc:EFAU004_00039, fmo:C4N19_04685, baco:OXB_0094, efm:M7W_1407, efm:M7W_1173, efc:EFAU004_01292, eav:EH197_10230, efc:EFAU004_00481, efc:EFAU004_01585

Subsystem: Galactose metabolism